One subsystem of blankName (kaist-sbml/BtaSBML2964), a genome-scale metabolic model of Homo sapiens: 22 reactions and 21 genes.

1. MAR04657, EC 2.3.1.37
   2-amino-3-oxoadipate + H+ → 5-aminolevulinate + CO2  (mitochondria)
   Genes: ALAS1 or ALAS2 or CPNE7
   Evidence: PMID 7592562
   KEGG R02270

2. 5-aminolevulinate hydro-lyase (adding 5-aminolevulinate and cyclizing, EC 4.2.1.24
   2 5-aminolevulinate → H+ + 2 H2O + porphobilinogen  (cytosol)
   Genes: ALAD
   Evidence: PMID 15144063, 2394940
   Rhea 24065, 24064; KEGG R00036; MetaNetX MNXR103095

3. porphobilinogen:(4-[2-carboxyethyl]-3-[carboxymethyl]pyrrol-2-yl)methyltransferase (hydrolysing), EC 2.5.1.61
   H2O + 4 porphobilinogen → 4 H+ + hydroxymethylbilane + 4 NH3  (cytosol)
   Genes: HMBS
   Evidence: PMID 1418238
   Rhea 13186, 13185; KEGG R00084; MetaNetX MNXR100658

4. Hydroxymethylbilane hydro-lyase(cyclizing), EC 4.2.1.75
   hydroxymethylbilane → H2O + uroporphyrinogen III  (cytosol)
   Genes: UROS
   Evidence: PMID 3138984, 6466301, 7092213
   Rhea 18966, 18965; KEGG R03165; MetaNetX MNXR105139

5. Uroporphyrinogen-III carboxy-lyase, EC 4.1.1.37
   4 H+ + uroporphyrinogen III → 4 CO2 + coproporphyrinogen III  (cytosol)
   Genes: UROD
   Rhea 19866, 19865; KEGG R03197; MetaNetX MNXR105140

6. Coproporphyrinogen:oxygen oxidoreductase(decarboxylating), EC 1.3.3.3
   coproporphyrinogen III + 2 H+ + O2 → 2 CO2 + 2 H2O + protoporphyrinogen IX  (cytosol)
   Genes: CPOX
   Evidence: PMID 11248690, 16176984, 16239244
   Rhea 18258, 18257; KEGG R03220; MetaNetX MNXR96880

7. protoporphyrinogen-IX:oxygen oxidoreductase, EC 1.3.3.4
   3 O2 + protoporphyrinogen IX → 3 H2O2 + protoporphyrin  (cytosol)
   Genes: PPOX
   KEGG R03222; MetaNetX MNXR103128

8. MAR04770
   coproporphyrin III + 6 H+ ⇌ coproporphyrinogen III  (cytosol)
   Evidence: PMID 11281297

9. MAR04768
   6 H+ + uroporphyrin III ⇌ uroporphyrinogen III  (cytosol)
   Evidence: PMID 11281297

10. MAR04769
   6 H+ + uroporphyrin I ⇌ uroporphyrinogen III  (cytosol)
   Evidence: PMID 11281297

11. MAR04771
   H2O + uroporphyrinogen I ⇌ hydroxymethylbilane  (cytosol)
   KEGG R03166; MetaNetX MNXR105136

12. protoporphyrinogen-IX:oxygen oxidoreductase, EC 1.3.3.4
   3 O2 + protoporphyrinogen IX → 3 H2O2 + protoporphyrin  (mitochondria)
   Genes: PPOX
   Evidence: PMID 14535846, 16621625, 9578577
   KEGG R03222; MetaNetX MNXR103128, MNXR103132

13. Ferrochelatase, Mitochondrial, EC 4.99.1.1
   Fe2+ + protoporphyrin → 2 H+ + heme  (mitochondria)
   Genes: FECH
   Evidence: PMID 7983009, 11175906, 11215517, 11853551, 11947230, 1624416, 182145, 2310748, 3196293, 3702737, 406931, 6425295, 7309736, 8818224, 9712849, 9808757
   Rhea 22586, 22584; KEGG R00310; MetaNetX MNXR99471

14. Cytochrome c apocytochrome-c-lyase, EC 4.4.1.17
   apocytochrome-C + heme → cytochrome-C  (mitochondria)
   Genes: HCCS
   KEGG R02480; MetaNetX MNXR100594

15. Uroporphyrinogen I carboxy-lyase, EC 4.1.1.37
   4 H+ + uroporphyrinogen I → 4 CO2 + coproporphyrinogen I  (cytosol)
   Genes: UROD
   Evidence: PMID 17360334
   Rhea 31240, 31239; KEGG R04972; MetaNetX MNXR105141, MNXR105381

16. MAR04773
   coproporphyrin I + 6 H+ ⇌ coproporphyrinogen I  (cytosol)
   Evidence: PMID 11281297
   MetaNetX MNXR103784

17. Fe(II):oxygen oxidoreductase, EC 1.16.3.1
   4 Fe2+ + 4 H+ + O2 → 4 Fe3+ + 2 H2O  (extracellular)
   Genes: CP or HPS3 or FXN or FTH1 or FTMT
   Evidence: PMID 16405854, 2154449, 9162052, 9722559
   KEGG R00078; MetaNetX MNXR99561

18. MAR06395, EC 1.-.-.-
   ascorbate + 2 Fe3+ → dehydroascorbic acid + 2 Fe2+ + 2 H+  (extracellular)
   Genes: CYBRD1
   MetaNetX MNXR99523

19. MAR04763, EC 1.14.99.3
   3 FADH2 + 2 H+ + hemoglobin + 3 O2 → biliverdin + CO + 3 FAD + Fe3+ + globin + 3 H2O  (cytosol)
   Genes: HMOX1 or HMOX2
   KEGG R03683

20. Bilirubin:NAD+ oxidoreductase, EC 1.3.1.24
   biliverdin + H+ + NADH → bilirubin + NAD+  (cytosol)
   Genes: BLVRB or BLVRA
   KEGG R02391; MetaNetX MNXR96260

21. Bilirubin:NADP+ oxidoreductase, EC 1.5.1.30, 1.3.1.24
   biliverdin + H+ + NADPH → bilirubin + NADP+  (cytosol)
   Genes: BLVRB or BLVRA
   KEGG R02393; MetaNetX MNXR96259

22. MAR09717
   globin + heme → hemoglobin  (cytosol)
   KEGG R03684; MetaNetX MNXR108338

Subsystem: Porphyrin metabolism